Pathway: Metabolic pathways - Anaerobacillus isosaccharinicus (part 8 of 8)
KEGG pathway aia01100
Organism: Anaerobacillus isosaccharinicus (Prokaryotes > Bacteria > Bacilli > Anaerobacillus)
Derived from the reference map by orthology, which does not show that the pathway is active here.

[Further reactions]
- 5-Dehydro-4-deoxy-D-glucuronate <=> (4S)-4,6-Dihydroxy-2,5-dioxohexanoate (R04383, EC 5.3.1.17). Catalysed by 4-deoxy-L-threo-5-hexosulose-uronate ketol-isomerase: kduI (AWH56_013600).
- CDP-diacylglycerol <=> Phosphatidylglycerophosphate. CDP-diacylglycerol + sn-Glycerol 3-phosphate <=> CMP + Phosphatidylglycerophosphate (R01801, EC 2.7.8.5). Catalysed by CDP-diacylglycerol---glycerol-3-phosphate 3-phosphatidyltransferase: pgsA (AWH56_017680).
- Phosphatidylglycerophosphate <=> Phosphatidylglycerol. Phosphatidylglycerophosphate + H2O <=> Phosphatidylglycerol + Orthophosphate (R02029, EC 3.1.3.27). Catalysed by phosphatidylglycerophosphatase: AWH56_002310.
- Cardiolipin <=> Phosphatidylglycerol. 2 Phosphatidylglycerol <=> Cardiolipin + Glycerol (R07390, EC 2.7.8.-). Catalysed by cardiolipin synthase A/B: cls (AWH56_006485), cls (AWH56_015735).
- D-Glucose 6-phosphate <=> D-Glucose. ATP + D-Glucose <=> ADP + D-Glucose 6-phosphate (R00299, EC 2.7.1.2). Catalysed by glucokinase: AWH56_000005, AWH56_005675.
- D-Glucose 6-phosphate <=> D-Fructose 6-phosphate (R00771, EC 5.3.1.9). Catalysed by glucose-6-phosphate isomerase: AWH56_012030.
- D-Ornithine <=> 5-Amino-2-oxopentanoic acid. D-Ornithine + 2-Oxo acid <=> 5-Amino-2-oxopentanoic acid + D-Amino acid (R02459, EC 2.6.1.21). Catalysed by D-alanine transaminase: dat.
- Glutathione <=> Cys-Gly. Glutathione + H2O <=> Cys-Gly + L-Glutamate (R00494, EC 3.4.19.13). Catalysed by gamma-glutamyltranspeptidase / glutathione hydrolase: AWH56_003385.
- Cys-Gly <=> Glycine + L-Cysteine. Cys-Gly + H2O <=> L-Cysteine + Glycine (R00899, EC 3.4.11.1). Catalysed by leucyl aminopeptidase: AWH56_011060.
- Glutathione <=> (5-L-Glutamyl)-L-amino acid. Glutathione + L-Amino acid <=> Cys-Gly + (5-L-Glutamyl)-L-amino acid (R01262, EC 2.3.2.2). Catalysed by gamma-glutamyltranspeptidase / glutathione hydrolase: AWH56_003385.
- R-S-Glutathione <=> R-S-Cysteinylglycine. R-S-Glutathione + H2O <=> R-S-Cysteinylglycine + L-Glutamate (R03916, EC 2.3.2.2). Catalysed by gamma-glutamyltranspeptidase / glutathione hydrolase: AWH56_003385.
- R-S-Cysteinylglycine <=> S-Substituted L-cysteine. R-S-Cysteinylglycine + H2O <=> S-Substituted L-cysteine + Glycine (R04951, EC 3.4.11.1). Catalysed by leucyl aminopeptidase: AWH56_011060.
- Peptide <=> L-Proline. Peptide + H2O <=> L-Proline + Peptide (R00135, EC 3.4.11.5). Catalysed by proline iminopeptidase: AWH56_020560.
- 4-Hydroxy-2-oxoglutarate <=> Glyoxylate. 4-Hydroxy-2-oxoglutarate <=> Pyruvate + Glyoxylate (R00470, EC 4.1.3.42). Catalysed by 2-dehydro-3-deoxyphosphogluconate aldolase / (4S)-4-hydroxy-2-oxoglutarate aldolase: AWH56_012110, AWH56_013605.
- L-Asparagine <=> L-Aspartate. L-Asparagine + H2O <=> L-Aspartate + Ammonia (R00485, EC 3.5.1.1). Catalysed by L-asparaginase: AWH56_025060.
- L-Asparagine <=> L-Aspartate. ATP + L-Aspartate + L-Glutamine + H2O <=> AMP + Diphosphate + L-Asparagine + L-Glutamate (R00578, EC 6.3.5.4). Catalysed by asparagine synthase (glutamine-hydrolysing): asnB (AWH56_004390), asnB (AWH56_004905), asnB (AWH56_025710).
- ITP <=> IDP. ITP + H2O <=> IDP + Orthophosphate (R00719, EC 3.6.1.73). Catalysed by inosine/xanthosine triphosphatase: AWH56_013840.
- ITP <=> IMP. ITP + H2O <=> IMP + Diphosphate (R00720, EC 3.6.1.66). Catalysed by XTP/dITP diphosphohydrolase: AWH56_014645.
- ITP <=> IDP. ATP + IDP <=> ADP + ITP (R00722, EC 2.7.4.6). Catalysed by nucleoside-diphosphate kinase: ndk.
- Ethanol <=> Acetaldehyde. Ethanol + NAD+ <=> Acetaldehyde + NADH + H+ (R00754, EC 1.1.1.1). Catalysed by S-(hydroxymethyl)glutathione dehydrogenase / alcohol dehydrogenase: AWH56_023485; acetaldehyde dehydrogenase / alcohol dehydrogenase: adhE; alcohol dehydrogenase: AWH56_003035.
- D-Sorbitol <=> D-Fructose. D-Sorbitol + NAD+ <=> D-Fructose + NADH + H+ (R00875, EC 1.1.1.14). Catalysed by L-iditol 2-dehydrogenase: AWH56_002825.
- ADP-ribose <=> D-Ribose 5-phosphate. ADP-ribose + H2O <=> AMP + D-Ribose 5-phosphate (R01054, EC 3.6.1.13, 3.6.1.-). Catalysed by ADP-ribose diphosphatase: AWH56_025520.
- Butanal <=> Butanoyl-CoA. Butanal + CoA + NAD+ <=> Butanoyl-CoA + NADH + H+ (R01172, EC 1.2.1.10). Catalysed by acetaldehyde dehydrogenase / alcohol dehydrogenase: adhE.
- Butanoylphosphate <=> Butanoyl-CoA. Butanoyl-CoA + Orthophosphate <=> CoA + Butanoylphosphate (R01174, EC 2.3.1.19). Catalysed by phosphate butyryltransferase: yqiS (AWH56_025990).
- O-Acetyl-L-homoserine <=> L-Homocysteine. O-Acetyl-L-homoserine + Hydrogen sulfide <=> L-Homocysteine + Acetate (R01287, EC 2.5.1.49). Catalysed by O-acetylhomoserine (thiol)-lyase: AWH56_000485.
- 2-Oxosuccinamate <=> Oxaloacetate. 2-Oxosuccinamate + H2O <=> Oxaloacetate + Ammonia (R00348, EC 3.5.1.3). Catalysed by omega-amidase: AWH56_022750.
- Acyl-[acyl-carrier protein] <=> trans-2,3-Dehydroacyl-[acyl-carrier protein]. Acyl-[acyl-carrier protein] + NADP+ <=> trans-2,3-Dehydroacyl-[acyl-carrier protein] + NADPH + H+ (R01404, EC 1.3.1.10, 1.3.1.104). Catalysed by enoyl-[acyl-carrier protein] reductase I: fabI; enoyl-[acyl-carrier protein] reductase III: fabL.
- Cob(I)alamin <=> Cobamide coenzyme. ATP + Cob(I)alamin <=> Triphosphate + Cobamide coenzyme (R01492, EC 2.5.1.17). Catalysed by cob(I)alamin adenosyltransferase: AWH56_025200.
- Deoxycytidine <=> dCMP. dCMP + H2O <=> Deoxycytidine + Orthophosphate (R01664, EC 3.1.3.5, 3.1.3.-). Catalysed by 5'-nucleotidase: AWH56_010835; pyrimidine 5'-nucleotidase: AWH56_000050; 5'-nucleotidase / UDP-sugar diphosphatase: AWH56_005655.
- Deoxycytidine <=> dCMP. ATP + Deoxycytidine <=> ADP + dCMP (R01666, EC 2.7.1.74). Catalysed by deoxyadenosine/deoxycytidine kinase: AWH56_024320.
- Butanoylphosphate <=> Butanoic acid. ATP + Butanoic acid <=> ADP + Butanoylphosphate (R01688, EC 2.7.2.7). Catalysed by butyrate kinase: buk (AWH56_025980).
- Butanoic acid <=> Butanoyl-CoA. Butanoyl-CoA + Acetate <=> Butanoic acid + Acetyl-CoA (R01179, EC 2.8.3.8). Catalysed by acetate CoA/acetoacetate CoA-transferase alpha subunit: AWH56_019860; acetate CoA/acetoacetate CoA-transferase beta subunit: AWH56_019855.
- (R)-S-Lactoylglutathione <=> (R)-Lactate. (R)-S-Lactoylglutathione + H2O <=> Glutathione + (R)-Lactate (R01736, EC 3.1.2.6). Catalysed by hydroxyacylglutathione hydrolase: AWH56_026335.
- O-Acetyl-L-homoserine <=> L-Homoserine. Acetyl-CoA + L-Homoserine <=> CoA + O-Acetyl-L-homoserine (R01776, EC 2.3.1.31). Catalysed by homoserine O-succinyltransferase/O-acetyltransferase: metA.
- O-Acetyl-L-homoserine <=> L-Homocysteine. O-Acetyl-L-homoserine + Thiosulfate + Thioredoxin + H+ <=> L-Homocysteine + Sulfite + Thioredoxin disulfide + Acetate (R02026). Catalysed by cystathionine gamma-synthase: AWH56_025040; O-acetylhomoserine (thiol)-lyase: AWH56_000485.
- Imidazole-4-acetaldehyde <=> Imidazole-4-acetate. Imidazole-4-acetaldehyde + NAD+ + H2O <=> Imidazole-4-acetate + NADH + H+ (R04065, EC 1.2.1.3). Catalysed by aldehyde dehydrogenase (NAD+): AWH56_013160.
- N-Methylhistamine <=> Methylimidazole acetaldehyde. N-Methylhistamine + H2O + Oxygen <=> Methylimidazole acetaldehyde + Ammonia + Hydrogen peroxide (R04674, EC 1.4.3.4). Catalysed by monoamine oxidase: AWH56_023400.
- (S)-Lactaldehyde <=> Methylglyoxal. (S)-Lactaldehyde + NADP+ <=> Methylglyoxal + NADPH + H+ (R02260, EC 1.1.1.283). Catalysed by methylglyoxal/glyoxal reductase: AWH56_023380.
- Nicotinamide-beta-riboside <=> Nicotinamide. Nicotinamide-beta-riboside + Orthophosphate <=> Nicotinamide + alpha-D-Ribose 1-phosphate (R02294, EC 2.4.2.1). Catalysed by purine-nucleoside phosphorylase: AWH56_025475, AWH56_025480; purine-nucleoside phosphorylase: deoD.
- Nicotinamide-beta-riboside <=> Nicotinamide D-ribonucleotide. Nicotinamide D-ribonucleotide + H2O <=> Nicotinamide-beta-riboside + Orthophosphate (R02323, EC 3.1.3.5). Catalysed by 5'-nucleotidase: AWH56_010835; 5'-nucleotidase / UDP-sugar diphosphatase: AWH56_005655.
- Nicotinamide D-ribonucleotide <=> NAD+. ATP + Nicotinamide D-ribonucleotide <=> Diphosphate + NAD+ (R00137, EC 2.7.7.18). Catalysed by nicotinate-nucleotide adenylyltransferase: AWH56_000525.
- Deoxycytidine <=> Deoxyuridine. Deoxycytidine + H2O <=> Deoxyuridine + Ammonia (R02485, EC 3.5.4.5). Catalysed by cytidine deaminase: AWH56_000325, AWH56_021600.
- Deoxyuridine <=> dUMP. ATP + Deoxyuridine <=> ADP + dUMP (R02099, EC 2.7.1.21). Catalysed by thymidine kinase: AWH56_006400.
- Deoxyuridine <=> dUMP. dUMP + H2O <=> Deoxyuridine + Orthophosphate (R02102, EC 3.1.3.5, 3.1.3.-). Catalysed by 5'-nucleotidase: AWH56_010835; pyrimidine 5'-nucleotidase: AWH56_000050; 5'-nucleotidase / UDP-sugar diphosphatase: AWH56_005655.
- Deoxyuridine <=> Uracil. Deoxyuridine + Orthophosphate <=> Uracil + 2-Deoxy-D-ribose 1-phosphate (R02484, EC 2.4.2.2, 2.4.2.1). Catalysed by pyrimidine-nucleoside phosphorylase: AWH56_025470; purine-nucleoside phosphorylase: AWH56_025475, AWH56_025480; purine-nucleoside phosphorylase: deoD.
- (R)-S-Lactoylglutathione <=> Methylglyoxal. (R)-S-Lactoylglutathione <=> Glutathione + Methylglyoxal (R02530, EC 4.4.1.5). Catalysed by lactoylglutathione lyase: AWH56_012440.
- beta-D-Fructose 6-phosphate <=> alpha-D-Glucose 6-phosphate. alpha-D-Glucose 6-phosphate <=> beta-D-Fructose 6-phosphate (R02740, EC 5.3.1.9). Catalysed by glucose-6-phosphate isomerase: AWH56_012030.
- 2-Deoxy-D-ribose 1-phosphate <=> 2-Deoxy-D-ribose 5-phosphate (R02749, EC 5.4.2.7). Catalysed by phosphopentomutase: deoB.
- 2-Deoxy-D-ribose 5-phosphate <=> D-Glyceraldehyde 3-phosphate. 2-Deoxy-D-ribose 5-phosphate <=> D-Glyceraldehyde 3-phosphate + Acetaldehyde (R01066, EC 4.1.2.4). Catalysed by deoxyribose-phosphate aldolase: deoC (AWH56_000395).
- 3-Oxoacyl-[acyl-carrier protein] <=> (3R)-3-Hydroxyacyl-[acyl-carrier protein]. (3R)-3-Hydroxyacyl-[acyl-carrier protein] + NADP+ <=> 3-Oxoacyl-[acyl-carrier protein] + NADPH + H+ (R02767, EC 1.1.1.100). Catalysed by 3-oxoacyl-[acyl-carrier protein] reductase: AWH56_003395, fabG, AWH56_012350, AWH56_014180, ymfI, AWH56_018005.
- (3R)-3-Hydroxyacyl-[acyl-carrier protein] <=> trans-2,3-Dehydroacyl-[acyl-carrier protein]. (3R)-3-Hydroxyacyl-[acyl-carrier protein] <=> trans-2,3-Dehydroacyl-[acyl-carrier protein] + H2O (R10208, EC 4.2.1.59). Catalysed by 3-hydroxyacyl-[acyl-carrier-protein] dehydratase: fabZ.
- UDP-N-acetylmuramoyl-L-alanine <=> UDP-N-acetylmuramoyl-L-alanyl-D-glutamate. ATP + UDP-N-acetylmuramoyl-L-alanine + D-Glutamate <=> ADP + Orthophosphate + UDP-N-acetylmuramoyl-L-alanyl-D-glutamate (R02783, EC 6.3.2.9). Catalysed by UDP-N-acetylmuramoylalanine--D-glutamate ligase: murD (AWH56_016795).
- UDP-N-acetylmuramoyl-L-alanyl-gamma-D-glutamyl-L-lysine <=> UDPMurNAc(oyl-L-Ala-D-gamma-Glu-L-Lys-D-Ala-D-Ala). ATP + UDP-N-acetylmuramoyl-L-alanyl-gamma-D-glutamyl-L-lysine + D-Alanyl-D-alanine <=> ADP + Orthophosphate + UDPMurNAc(oyl-L-Ala-D-gamma-Glu-L-Lys-D-Ala-D-Ala) (R04573, EC 6.3.2.10). Catalysed by UDP-N-acetylmuramoyl-tripeptide--D-alanyl-D-alanine ligase: AWH56_016785.
- UDPMurNAc(oyl-L-Ala-D-gamma-Glu-L-Lys-D-Ala-D-Ala) <=> MurAc(oyl-L-Ala-D-gamma-Glu-L-Lys-D-Ala-D-Ala)-diphospho-undecaprenol. UDPMurNAc(oyl-L-Ala-D-gamma-Glu-L-Lys-D-Ala-D-Ala) + di-trans,poly-cis-Undecaprenyl phosphate <=> UMP + MurAc(oyl-L-Ala-D-gamma-Glu-L-Lys-D-Ala-D-Ala)-diphospho-undecaprenol (R05629, EC 2.7.8.13). Catalysed by phospho-N-acetylmuramoyl-pentapeptide-transferase: mraY.
- MurAc(oyl-L-Ala-D-gamma-Glu-L-Lys-D-Ala-D-Ala)-diphospho-undecaprenol <=> Undecaprenyl-diphospho-N-acetylmuramoyl-(N-acetylglucosamine)-L-alanyl-gamma-D-glutamyl-L-lysyl-D-alanyl-D-alanine. MurAc(oyl-L-Ala-D-gamma-Glu-L-Lys-D-Ala-D-Ala)-diphospho-undecaprenol + UDP-N-acetyl-alpha-D-glucosamine <=> Undecaprenyl-diphospho-N-acetylmuramoyl-(N-acetylglucosamine)-L-alanyl-gamma-D-glutamyl-L-lysyl-D-alanyl-D-alanine + UDP (R05662, EC 2.4.1.227). Catalysed by UDP-N-acetylglucosamine--N-acetylmuramyl-(pentapeptide) pyrophosphoryl-undecaprenol N-acetylglucosamine transferase: murG.
- XTP <=> Xanthosine 5'-phosphate. XTP + H2O <=> Xanthosine 5'-phosphate + Diphosphate (R02720, EC 3.6.1.66). Catalysed by XTP/dITP diphosphohydrolase: AWH56_014645.
- 5-Hydroxyindoleacetaldehyde <=> Serotonin. Serotonin + H2O + Oxygen <=> 5-Hydroxyindoleacetaldehyde + Ammonia + Hydrogen peroxide (R02908, EC 1.4.3.4). Catalysed by monoamine oxidase: AWH56_023400.
- Pantetheine <=> Pantetheine 4'-phosphate. ATP + Pantetheine <=> ADP + Pantetheine 4'-phosphate (R02971, EC 2.7.1.33). Catalysed by type III pantothenate kinase: AWH56_007675.
- 3-Mercaptolactate <=> Mercaptopyruvate. 3-Mercaptolactate + NAD+ <=> Mercaptopyruvate + NADH + H+ (R03104, EC 1.1.1.27). Catalysed by L-lactate dehydrogenase: AWH56_000060.
- UDP-N-acetylmuramoyl-L-alanine <=> UDP-N-acetylmuramate. ATP + UDP-N-acetylmuramate + L-Alanine <=> ADP + Orthophosphate + UDP-N-acetylmuramoyl-L-alanine (R03193, EC 6.3.2.8). Catalysed by UDP-N-acetylmuramate--alanine ligase: murC (AWH56_013950).
- O-Acetyl-L-homoserine <=> L-Cystathionine. O-Acetyl-L-homoserine + L-Cysteine <=> L-Cystathionine + Acetate (R03217, EC 2.5.1.48). Catalysed by cystathionine gamma-synthase: AWH56_025040.
- 4-Trimethylammoniobutanal <=> 4-Trimethylammoniobutanoate. 4-Trimethylammoniobutanal + NAD+ + H2O <=> 4-Trimethylammoniobutanoate + NADH + H+ (R03283, EC 1.2.1.3). Catalysed by aldehyde dehydrogenase (NAD+): AWH56_013160.
- 2-Carboxy-2,5-dihydro-5-oxofuran-2-acetate <=> 2-Oxo-2,3-dihydrofuran-5-acetate. 2-Carboxy-2,5-dihydro-5-oxofuran-2-acetate <=> 2-Oxo-2,3-dihydrofuran-5-acetate + CO2 (R03470, EC 4.1.1.44). Catalysed by 4-carboxymuconolactone decarboxylase: AWH56_005600.
- 2',3'-Cyclic AMP <=> 3'-AMP. 2',3'-Cyclic AMP + H2O <=> 3'-AMP (R03537, EC 3.1.4.16). Catalysed by 2',3'-cyclic-nucleotide 2'-phosphodiesterase: AWH56_017705.
- 2',3'-Cyclic UMP <=> 3'-UMP. 2',3'-Cyclic UMP + H2O <=> 3'-UMP (R03538, EC 3.1.4.16). Catalysed by 2',3'-cyclic-nucleotide 2'-phosphodiesterase: AWH56_017705.
- Carbamate <=> Carbamoyl phosphate. ATP + Carbamate <=> ADP + Carbamoyl phosphate (R01395, EC 6.3.5.5). Catalysed by carbamoyl-phosphate synthase large subunit: AWH56_015505, carB, AWH56_019660; carbamoyl-phosphate synthase small subunit: AWH56_015500, carA.
- D-Allose 6-phosphate <=> D-Allulose 6-phosphate (R09030, EC 5.3.1.6). Catalysed by ribose 5-phosphate isomerase B: rpiB.
- L-Selenocysteine <=> L-Alanine + Hydrogen selenide. L-Selenocysteine + Reduced acceptor <=> Hydrogen selenide + L-Alanine + Acceptor (R03599, EC 4.4.1.16). Catalysed by cysteine desulfurase / selenocysteine lyase: AWH56_004020.
- Hydrogen selenide <=> Selenophosphoric acid. ATP + Hydrogen selenide + H2O <=> AMP + Selenophosphoric acid + Orthophosphate (R03595, EC 2.7.9.3). Catalysed by selenide, water dikinase: selD (AWH56_018980).
- Selenophosphoric acid <=> L-Selenocysteinyl-tRNA(Sec). L-Seryl-tRNA(Sec) + Selenophosphoric acid <=> L-Selenocysteinyl-tRNA(Sec) + Orthophosphate (R08219, EC 2.9.1.1). Catalysed by L-seryl-tRNA(Ser) seleniumtransferase: selA (AWH56_018995).
- Glutaminyl-tRNA <=> L-Glutamine. ATP + L-Glutamine + tRNA(Gln) <=> AMP + Diphosphate + Glutaminyl-tRNA (R03652, EC 6.1.1.18). Catalysed by glutaminyl-tRNA synthetase: AWH56_006670, AWH56_022660.
- Aminoacetone <=> Methylglyoxal. Aminoacetone + H2O + Oxygen <=> Methylglyoxal + Ammonia + Hydrogen peroxide (R02529, EC 1.4.3.4). Catalysed by monoamine oxidase: AWH56_023400.
- Phylloquinone <=> Phylloquinol. Phylloquinone + NADH + H+ <=> Phylloquinol + NAD+ (R03816, EC 1.6.5.2). Catalysed by NAD(P)H dehydrogenase (quinone): wrbA.
- Glutaminyl-tRNA <=> L-Glutamyl-tRNA(Gln). Glutaminyl-tRNA + L-Glutamate + Orthophosphate + ADP <=> L-Glutamyl-tRNA(Gln) + L-Glutamine + ATP + H2O (R03905, EC 6.3.5.7). Catalysed by aspartyl-tRNA(Asn)/glutamyl-tRNA(Gln) amidotransferase subunit A: gatA (AWH56_010010), AWH56_018030; aspartyl-tRNA(Asn)/glutamyl-tRNA(Gln) amidotransferase subunit B: gatB (AWH56_010015); aspartyl-tRNA(Asn)/glutamyl-tRNA(Gln) amidotransferase subunit C: gatC (AWH56_010005).
- L-Glutamyl-tRNA(Gln) <=> L-Glutamate. ATP + L-Glutamate + tRNA(Gln) <=> AMP + Diphosphate + L-Glutamyl-tRNA(Gln) (R03651, EC 6.1.1.24). Catalysed by nondiscriminating glutamyl-tRNA synthetase: gltX.
- 2',3'-Cyclic CMP <=> 3'-CMP. 2',3'-Cyclic CMP + H2O <=> 3'-CMP (R03929, EC 3.1.4.16). Catalysed by 2',3'-cyclic-nucleotide 2'-phosphodiesterase: AWH56_017705.
- 2-Methylbut-2-enoyl-CoA <=> (S)-2-Methylbutanoyl-CoA. (S)-2-Methylbutanoyl-CoA + Acceptor <=> 2-Methylbut-2-enoyl-CoA + Reduced acceptor (R03172, EC 1.3.8.1, 1.3.8.7). Catalysed by butyryl-CoA dehydrogenase: AWH56_006460; acyl-CoA dehydrogenase: AWH56_010090.
- 5-Hydroxyindoleacetaldehyde <=> 5-Hydroxyindoleacetate. 5-Hydroxyindoleacetaldehyde + NAD+ + H2O <=> 5-Hydroxyindoleacetate + H+ + NADH (R04903, EC 1.2.1.3). Catalysed by aldehyde dehydrogenase (NAD+): AWH56_013160.
- 5-Hydroxykynurenamine <=> 4,6-Dihydroxyquinoline. 5-Hydroxykynurenamine + H2O + Oxygen <=> 4,6-Dihydroxyquinoline + Ammonia + Hydrogen peroxide + H2O (R04908, EC 1.4.3.4). Catalysed by monoamine oxidase: AWH56_023400.
- L-Selenocysteine <=> L-Selenocystathionine. O-Phosphorylhomoserine + L-Selenocysteine <=> L-Selenocystathionine + Orthophosphate (R04944, EC 2.5.1.48). Catalysed by cystathionine gamma-synthase: AWH56_025040.
- L-Selenocystathionine <=> Selenohomocysteine. L-Selenocystathionine + H2O <=> Selenohomocysteine + Ammonia + Pyruvate (R04941, EC 4.4.1.13). Catalysed by cysteine-S-conjugate beta-lyase: metC.
- Selenohomocysteine <=> L-Selenomethionine. Selenohomocysteine + 5-Methyltetrahydropteroyltri-L-glutamate <=> L-Selenomethionine + Tetrahydropteroyltri-L-glutamate (R09365, EC 2.1.1.13, 2.1.1.14). Catalysed by 5-methyltetrahydrofolate--homocysteine methyltransferase: metH; 5-methyltetrahydropteroyltriglutamate--homocysteine methyltransferase: AWH56_016295; methionine synthase / methylenetetrahydrofolate reductase (NADH): AWH56_025030.
- L-Selenomethionine <=> Methaneselenol. L-Selenomethionine + H2O <=> Methaneselenol + Ammonia + 2-Oxobutanoate (R04770, EC 4.4.1.11). Catalysed by methionine-gamma-lyase: megL.
- L-Selenomethionine <=> Selenomethionyl-tRNA(Met). ATP + L-Selenomethionine + tRNA(Met) <=> AMP + Diphosphate + Selenomethionyl-tRNA(Met) (R04773, EC 6.1.1.10). Catalysed by methionyl-tRNA synthetase: metG (AWH56_007500).
- L-Selenocysteine <=> L-Selenocystathionine. O-Succinyl-L-homoserine + L-Selenocysteine <=> L-Selenocystathionine + Succinate (R04946, EC 2.5.1.48). Catalysed by cystathionine gamma-synthase: AWH56_025040.
- 2',3'-Cyclic GMP <=> Guanosine 3'-phosphate. 2',3'-Cyclic GMP + H2O <=> Guanosine 3'-phosphate (R05135, EC 3.1.4.16). Catalysed by 2',3'-cyclic-nucleotide 2'-phosphodiesterase: AWH56_017705.
- trans-3-Chloroacrylic acid <=> trans-3-Chloroallyl aldehyde. trans-3-Chloroallyl aldehyde + H2O <=> trans-3-Chloroacrylic acid + 2 H+ (R05237, EC 1.2.1.3). Catalysed by aldehyde dehydrogenase (NAD+): AWH56_013160.
- trans-3-Chloroallyl aldehyde <=> trans-3-Chloro-2-propene-1-ol. trans-3-Chloro-2-propene-1-ol + NAD+ <=> trans-3-Chloroallyl aldehyde + NADH + H+ (R05233, EC 1.1.1.1). Catalysed by S-(hydroxymethyl)glutathione dehydrogenase / alcohol dehydrogenase: AWH56_023485; acetaldehyde dehydrogenase / alcohol dehydrogenase: adhE; alcohol dehydrogenase: AWH56_003035.
- cis-3-Chloroacrylic acid <=> cis-3-Chloroallyl aldehyde. cis-3-Chloroallyl aldehyde + H2O <=> cis-3-Chloroacrylic acid + 2 H+ (R05238, EC 1.2.1.3). Catalysed by aldehyde dehydrogenase (NAD+): AWH56_013160.
- cis-3-Chloroallyl aldehyde <=> cis-3-Chloro-2-propene-1-ol. cis-3-Chloro-2-propene-1-ol + NAD+ <=> cis-3-Chloroallyl aldehyde + NADH + H+ (R05234, EC 1.1.1.1). Catalysed by S-(hydroxymethyl)glutathione dehydrogenase / alcohol dehydrogenase: AWH56_023485; acetaldehyde dehydrogenase / alcohol dehydrogenase: adhE; alcohol dehydrogenase: AWH56_003035.
- Chloroacetic acid <=> Chloroacetaldehyde. Chloroacetaldehyde + NAD+ + H2O <=> Chloroacetic acid + NADH + H+ (R05286, EC 1.2.1.3). Catalysed by aldehyde dehydrogenase (NAD+): AWH56_013160.
- 4-Chlorocatechol <=> 5-Chloro-2-hydroxymuconic semialdehyde. 4-Chlorocatechol + Oxygen <=> 5-Chloro-2-hydroxymuconic semialdehyde (R05406, EC 1.13.11.2). Catalysed by catechol 2,3-dioxygenase: AWH56_018080; catechol 2,3-dioxygenase: AWH56_021740, AWH56_022840.
- L-Allothreonine <=> Glycine. L-Allothreonine <=> Glycine + Acetaldehyde (R06171, EC 4.1.2.48). Catalysed by threonine aldolase: ltaE.
- Linamarin <=> Acetone cyanohydrin. Linamarin + H2O <=> Acetone cyanohydrin + beta-D-Glucose (R10040, EC 3.2.1.21). Catalysed by beta-glucosidase: AWH56_021520, AWH56_021525.
- (S)-2-Aminobutanoate <=> 2-Oxobutanoate. (S)-2-Aminobutanoate + 2-Oxoglutarate <=> 2-Oxobutanoate + L-Glutamate (R10991, EC 2.6.1.42). Catalysed by branched-chain amino acid aminotransferase: AWH56_023340.
- Isomaltose <=> D-Glucose. Isomaltose + H2O <=> alpha-D-Glucose + D-Glucose (R01718, EC 3.2.1.10). Catalysed by oligo-1,6-glucosidase: AWH56_000790.
- Acyl-[acyl-carrier protein] <=> Acyl phosphate. Acyl-[acyl-carrier protein] + Orthophosphate <=> Acyl phosphate + Acyl-carrier protein (R12240, EC 2.3.1.274). Catalysed by phosphate acyltransferase: plsX (AWH56_017115).
- Daidzin <=> Daidzein. Daidzin + H2O <=> Daidzein + beta-D-Glucose (R13051, EC 3.2.1.21). Catalysed by beta-glucosidase: AWH56_021520, AWH56_021525.
- Acyl-[acyl-carrier protein] + Malonyl-[acyl-carrier protein] <=> 3-Oxoacyl-[acyl-carrier protein] + CO2 + Acyl-carrier protein (R02768, EC 2.3.1.179). Catalysed by 3-oxoacyl-[acyl-carrier-protein] synthase II: fabF.

[Other genes on the map]
- AWH56_014545: cbb3-type cytochrome c oxidase subunit I [K00404; EC 7.1.1.9]
- AWH56_014540: cbb3-type cytochrome c oxidase subunit II [K00405]
- atpB (AWH56_006305): F0F1 ATP synthase subunit A [K02108]
- atpF (AWH56_006295): F0F1 ATP synthase subunit B [K02109]
- atpE (AWH56_006300): F0F1 ATP synthase subunit C [K02110]
- atpA (AWH56_006285): F0F1 ATP synthase subunit alpha [K02111; EC 7.1.2.2, 7.2.2.1]
- atpD (AWH56_006275): F0F1 ATP synthase subunit beta [K02112; EC 7.1.2.2, 7.2.2.1]
- AWH56_006290: F0F1 ATP synthase subunit delta [K02113]
- AWH56_006270: F0F1 ATP synthase subunit epsilon [K02114]
- atpG (AWH56_006280): ATP synthase F1 subunit gamma [K02115]
- AWH56_002640: cbb3-type cytochrome c oxidase subunit I [K02274; EC 7.1.1.9]
- AWH56_009370: b(o/a)3-type cytochrome-c oxidase subunit 1 [K02274; EC 7.1.1.9]
- ctaD (AWH56_016585): cytochrome c oxidase subunit I [K02274; EC 7.1.1.9]
- AWH56_002635: cytochrome c oxidase subunit II [K02275; EC 7.1.1.9]
- AWH56_009375: cytochrome c oxidase subunit II [K02275; EC 7.1.1.9]
- coxB (AWH56_016580): cytochrome c oxidase subunit II [K02275; EC 7.1.1.9]
- AWH56_019945: cupredoxin domain-containing protein [K02275; EC 7.1.1.9]
- AWH56_016590: cytochrome (ubi)quinol oxidase subunit III [K02276; EC 7.1.1.9]
- AWH56_016595: cytochrome C oxidase subunit IV family protein [K02277; EC 7.1.1.9]
- nagB (AWH56_005670): glucosamine-6-phosphate deaminase [K02564; EC 3.5.99.6]
- AWH56_014040: transglycosylase domain-containing protein [K03693]
- AWH56_011025: NAD(P)/FAD-dependent oxidoreductase [K03885; EC 1.6.5.9]
- AWH56_024795: Rieske 2Fe-2S domain-containing protein [K03886; EC 7.1.1.8]
- qcrB (AWH56_024790): menaquinol-cytochrome c reductase cytochrome b subunit [K03887; EC 7.1.1.8]
- AWH56_024785: c-type cytochrome [K03888; EC 7.1.1.8]
- AWH56_024655: PBP1A family penicillin-binding protein [K05366; EC 2.4.99.28, 3.4.16.4]
- AWH56_007205: D-alanyl-D-alanine carboxypeptidase family protein [K07258; EC 3.4.16.4]
- AWH56_025300: D-alanyl-D-alanine carboxypeptidase family protein [K07258; EC 3.4.16.4]
- AWH56_025465: D-alanyl-D-alanine carboxypeptidase family protein [K07258; EC 3.4.16.4]
- AWH56_016775: stage V sporulation protein D [K08384]
- AWH56_016770: penicillin-binding protein [K08724]
- AWH56_022745: pyridoxal phosphate-dependent aminotransferase [K08969; EC 2.6.1.117]
- AWH56_001225: transglycosylase domain-containing protein [K12555; EC 2.4.99.28, 3.4.16.4]
- AWH56_023150: transglycosylase domain-containing protein [K12555; EC 2.4.99.28, 3.4.16.4]
- AWH56_002985: transglycosylase domain-containing protein [K18770; EC 2.4.99.28, 3.4.16.4]
- AWH56_006525: transglycosylase domain-containing protein [K21464; EC 2.4.99.28, 3.4.16.4]
- AWH56_000115: peptidoglycan D,D-transpeptidase FtsI family protein [K21465]

[Modules complete in this genome]
- Lysine biosynthesis, DAP dehydrogenase pathway, aspartate => lysine (M00526)
- Lysine biosynthesis, DAP aminotransferase pathway, aspartate => lysine (M00527)
- Valine/isoleucine biosynthesis, pyruvate => valine / 2-oxobutanoate => isoleucine (M00019)
- Cysteine biosynthesis, serine => cysteine (M00021)
- Shikimate pathway, phosphoenolpyruvate + erythrose-4P => chorismate (M00022)
- Riboflavin biosynthesis, plants and bacteria, GTP => riboflavin/FMN/FAD (M00125)
- Tetrahydrofolate biosynthesis, GTP => THF (M00126)
- C10-C20 isoprenoid biosynthesis, bacteria (M00364)
- Histidine biosynthesis, PRPP => histidine (M00026)
- Ornithine biosynthesis, glutamate => ornithine (M00028)
- De novo purine biosynthesis, PRPP + glutamine => IMP (M00048)
- Adenine ribonucleotide biosynthesis, IMP => ADP,ATP (M00049)
- Guanine ribonucleotide biosynthesis, IMP => GDP,GTP (M00050)
- Pyrimidine ribonucleotide biosynthesis, UMP => UDP/UTP,CDP/CTP (M00052)
- Ectoine biosynthesis, aspartate => ectoine (M00033)
- beta-Oxidation, acyl-CoA synthesis (M00086)
- Polyamine biosynthesis, arginine => agmatine => putrescine => spermidine (M00133)
- GABA biosynthesis, eukaryotes, putrescine => GABA (M00135)
- C1-unit interconversion, prokaryotes (M00140)
- Formaldehyde assimilation, ribulose monophosphate pathway (M00345)
- Histidine degradation, histidine => N-formiminoglutamate => glutamate (M00045)
- Citrate cycle, first carbon oxidation, oxaloacetate => 2-oxoglutarate (M00010)
- Citrate cycle, second carbon oxidation, 2-oxoglutarate => oxaloacetate (M00011)
- Glyoxylate cycle (M00012)
- Glycolysis, core module involving three-carbon compounds (M00002)
- Gluconeogenesis, oxaloacetate => fructose-6P (M00003)
- PRPP biosynthesis, ribose-5P => PRPP (M00005)
- Glycolysis (Embden-Meyerhof pathway), glucose => pyruvate (M00001)
- NAD biosynthesis, aspartate => quinolinate => NAD (M00115)
- Pantothenate biosynthesis, valine/L-aspartate => pantothenate (M00119)
- Lysine biosynthesis, acetyl-DAP pathway, aspartate => lysine (M00525)
- Pentose phosphate pathway, non-oxidative phase, fructose-6P => ribose-5P (M00007)
- Citrate cycle (TCA cycle, Krebs cycle) (M00009)
- Proline biosynthesis, glutamate => proline (M00015)
- Methionine biosynthesis, aspartate => homoserine => methionine (M00017)
- Threonine biosynthesis, aspartate => homoserine => threonine (M00018)
- Coenzyme A biosynthesis, pantothenate => CoA (M00120)
- C5 isoprenoid biosynthesis, non-mevalonate pathway (M00096)
- Cytochrome bc1 complex respiratory unit (M00151)
- Cytochrome c oxidase, prokaryotes (M00155)
- UDP-Glc biosynthesis, Glc => UDP-Glc (M00549)
- Glycine cleavage system (M00621)
- Cytochrome aa3-600 menaquinol oxidase (M00416)
- Assimilatory nitrate reduction, nitrate => ammonia (M00531)
- Dissimilatory nitrate reduction, nitrate => ammonia (M00530)
- Isoleucine biosynthesis, threonine => 2-oxobutanoate => isoleucine (M00570)
- F-type ATPase, prokaryotes and chloroplasts (M00157)
- Phosphate acetyltransferase-acetate kinase pathway, acetyl-CoA => acetate (M00579)
- Leucine biosynthesis, 2-oxoisovalerate => 2-oxoisocaproate (M00432)
- Fatty acid biosynthesis, initiation (M00082)
- Fatty acid biosynthesis, elongation (M00083)
- Pyruvate oxidation, pyruvate => acetyl-CoA (M00307)
- beta-Oxidation (M00087)
- Phosphatidylethanolamine (PE) biosynthesis, PA => PS => PE (M00093)
- Arginine biosynthesis, ornithine => arginine (M00844)
- Siroheme biosynthesis, glutamyl-tRNA => siroheme (M00846)
- Glycogen biosynthesis, glucose-1P => glycogen/starch (M00854)
- Lipoic acid biosynthesis, animals and bacteria, octanoyl-ACP => dihydrolipoyl-H => dihydrolipoyl-E2 (M00883)
- Molybdenum cofactor biosynthesis, GTP => molybdenum cofactor (M00880)
- Proline degradation, proline => glutamate (M00970)
- Proline metabolism (M00972)
- Heme biosynthesis, bacteria, glutamyl-tRNA => coproporphyrin III => heme (M00926)
- UDP-GlcNAc biosynthesis, prokaryotes, Fru-6P => UDP-GlcNAc (M00909)
- Pyridoxal phosphate biosynthesis, R5P + glyceraldehyde-3P + glutamine => pyridoxal-P (M00916)
- UDP-MurNAc biosynthesis, Fru-6P => UDP-MurNAc (M00995)
- PreQ1 biosynthesis, GTP => 7-Aminomethyl-7-deazaguanine (M00988)
- UDP-ManNAcA biosynthesis, UDP-GlcNAc => UDP-ManNAcA (M01014)
- UDP-Galf biosynthesis, UDP-Glc => UDP-Galf (M01004)

[Related pathways]
- Glycolysis / Gluconeogenesis; Citrate cycle (TCA cycle); Pentose phosphate pathway; Pentose and glucuronate interconversions; Fructose and mannose metabolism; Galactose metabolism; Fatty acid biosynthesis; Fatty acid degradation; Ubiquinone and other terpenoid-quinone biosynthesis; Oxidative phosphorylation; Arginine biosynthesis; Purine metabolism; Pyrimidine metabolism; Alanine, aspartate and glutamate metabolism; Glycine, serine and threonine metabolism; Monobactam biosynthesis; Cysteine and methionine metabolism; Valine, leucine and isoleucine degradation; Valine, leucine and isoleucine biosynthesis; Lysine biosynthesis; Lysine degradation; Penicillin and cephalosporin biosynthesis; Arginine and proline metabolism; Carbapenem biosynthesis; Histidine metabolism; Tyrosine metabolism; Phenylalanine metabolism; Benzoate degradation; Tryptophan metabolism; Phenylalanine, tyrosine and tryptophan biosynthesis; Novobiocin biosynthesis; beta-Alanine metabolism; Taurine and hypotaurine metabolism; Selenocompound metabolism; Cyanoamino acid metabolism; D-Amino acid metabolism; Glutathione metabolism; Starch and sucrose metabolism; Amino sugar and nucleotide sugar metabolism; Streptomycin biosynthesis; O-Antigen nucleotide sugar biosynthesis; O-Antigen repeat unit biosynthesis; Exopolysaccharide biosynthesis; Peptidoglycan biosynthesis; Teichoic acid biosynthesis; Glycerolipid metabolism; Inositol phosphate metabolism; Glycerophospholipid metabolism; alpha-Linolenic acid metabolism; Pyruvate metabolism; Dioxin degradation; Xylene degradation; Chloroalkane and chloroalkene degradation; Naphthalene degradation; Aminobenzoate degradation; Glyoxylate and dicarboxylate metabolism; Nitrotoluene degradation; Propanoate metabolism; Styrene degradation; Butanoate metabolism; C5-Branched dibasic acid metabolism; One carbon pool by folate; Methane metabolism; Carbon fixation by Calvin cycle; Other carbon fixation pathways; Thiamine metabolism; Riboflavin metabolism; Vitamin B6 metabolism; Nicotinate and nicotinamide metabolism; Pantothenate and CoA biosynthesis; Biotin metabolism; Lipoic acid metabolism; Folate biosynthesis; Porphyrin metabolism; Terpenoid backbone biosynthesis; Pinene, camphor and geraniol degradation; Nitrogen metabolism; Sulfur metabolism; Degradation of flavonoids; Biosynthesis of various plant secondary metabolites; Biosynthesis of unsaturated fatty acids
